One subsystem of AGORA 1.03 Lactobacillus coryniformis subsp. coryniformis CECT 5711, a genome-scale metabolic model of Lactobacillus coryniformis subsp. coryniformis CECT 5711: 6 reactions and 8 genes.

1. N-acetylglutamate synthase, EC 2.3.1.1
   Acetyl-CoA + L-glutamate(1-) → N-acetyl-L-glutamate(2-) + CoA + H+  (cytosol)
   Genes: g.25201.CDS.623

2. Acetylornithine deacetylase, reversible
   N(2)-acetyl-L-ornithine + H2O ⇌ acetate + Ornithine  (cytosol)
   Genes: g.25201.CDS.522 or g.25201.CDS.89 or g.25201.CDS.2303 or g.25201.CDS.46

3. ornithine carbamoyltransferase, EC 2.1.3.3
   Carbamoyl phosphate + Ornithine ⇌ L-citrulline + H+ + phosphate  (cytosol)
   Genes: g.25201.CDS.980

4. Ornithine Decarboxylase, EC 4.1.1.17
   H+ + Ornithine → CO2 + Putrescine  (cytosol)
   Genes: g.25201.CDS.586

5. N-acetyl-g-glutamyl-phosphate reductase, EC 1.2.1.38
   2-acetamido-5-oxopentanoate + NADP+ + phosphate ⇌ N-acetyl-L-gamma-glutamyl phosphate(3-) + H+ + NADPH  (cytosol)
   Genes: g.25201.CDS.993

6. L-Glutamate 5-Semialdehyde Dehydratase (Spontaneous)
   L-Glutamate 5-semialdehyde → 1-Pyrroline-5-carboxylate + H2O + H+  (cytosol)
   Genes: unknown gene

Genes: g.25201.CDS.623, g.25201.CDS.522, g.25201.CDS.89, g.25201.CDS.2303, g.25201.CDS.46, g.25201.CDS.993, g.25201.CDS.980, g.25201.CDS.586

Subsystem: Urea cycle